Aminosugar metabolism in Escherichia coli 180600
Subsystem of AGORA2 Escherichia coli 180600, a genome-scale metabolic model of Escherichia coli 180600, version 2.01. It holds 17 reactions and 30 genes.

reaction | equation | compartment | EC | gene rule | PMID
ACNML: N-Acetylneuraminate lyase | N-acetylneuraminate -> N-acetyl-D-mannosamine + Pyruvate | cytosol | 4.1.3.3 | (EC180600_RS19450 or WP_000224714.1) or (EC180600_RS19450 or WP_000224714.1) | -
AMANK: N-Acetyl-D-Mannosamine Kinase | N-acetyl-D-mannosamine + ATP -> N-acetyl-D-mannosamine 6-phosphate(2-) + ADP + H+ | cytosol | 2.7.1.60 | WP_000209025.1 or EC180600_RS19435 | -
AMANAPEr: N-acetylmannosamine 6-phosphate epimerase | N-acetyl-D-mannosamine 6-phosphate(2-) <-> N-acetyl-D-glucosamine 6-phosphate(2-) | cytosol | 5.1.3.9 | WP_001493421.1 or EC180600_RS19440 | -
ACGAMPM: Phosphoacetylglucosamine Mutase | N-acetyl-D-glucosamine 6-phosphate(2-) <-> N-Acetyl-D-glucosamine 1-phosphate | cytosol | 5.4.2.3 | WP_001484147.1 or WP_001740749.1 or EC180600_RS25720 | -
UAGDP: UDP-N-Acetylglucosamine Diphosphorylase | N-Acetyl-D-glucosamine 1-phosphate + H+ + UTP -> Diphosphate + UDP-N-acetyl-alpha-D-glucosamine(2-) | cytosol | 2.7.7.23 | 1116105.3.4337_5_4.peg | -
UAG2E: UDP-N-acetylglucosamine 2-epimerase | UDP-N-acetyl-alpha-D-glucosamine(2-) <-> UDP-N-acetyl-D-mannosamine | cytosol | 5.1.3.14 | WP_000866672.1 or EC180600_RS22230 | -
UACMAMO: UDP-N-acetyl-D-mannosamine oxidoreductase | H2O + 2 NAD+ + UDP-N-acetyl-D-mannosamine -> 3 H+ + 2 NADH + UDP-N-acetyl-D-mannosaminouronate | cytosol | 1.1.1.336 | WP_001665849.1 or EC180600_RS22235 | -
UAG2EMA: UDP-N-acetyl-D-glucosamine 2-epimerase (Hydrolysis) | H2O + UDP-N-acetyl-alpha-D-glucosamine(2-) <-> N-acetyl-D-mannosamine + H+ + UDP | cytosol | 3.2.1.183, 5.1.3.14, 5.1.3.7 | WP_000866672.1 or EC180600_RS22230 | -
UAG4E: UDP-N-Acetylglucosamine 4-Epimerase | UDP-N-acetyl-alpha-D-glucosamine(2-) <-> UDP-N-acetyl-D-galactosamine(2-) | cytosol | 5.1.3.7 | EC180600_RS05350 or (EC180600_RS05350 or WP_001265438.1) | -
UAGAAT: UDP-N-acetylglucosamine acyltransferase | (R)-3-Hydroxytetradecanoyl-[acyl-carrier protein] + UDP-N-acetyl-alpha-D-glucosamine(2-) <-> acyl carrier protein + UDP-3-O-(3-hydroxytetradecanoyl)-N-acetylglucosamine | cytosol | 2.3.1.129 | EC180600_RS02770 or WP_000565966.1 | -
UAGCVT_r: UDP-N-acetylglucosamine 1-carboxyvinyltransferase (EC 2.5.1.7) | Phosphoenolpyruvate + UDP-N-acetyl-alpha-D-glucosamine(2-) <-> phosphate + UDP-N-acetyl-3-O-(1-carboxyvinyl)-D-glucosamine | cytosol | 2.5.1.7 | EC180600_RS19300 or WP_001740721.1 | -
AGDC: N-Acetylglucosamine-6-Phosphate Deacetylase | N-acetyl-D-glucosamine 6-phosphate(2-) + H2O -> Acetate + D-Glucosamine 6-phosphate | cytosol | 3.5.1.25 | EC180600_RS05030 or WP_000271170.1 or WP_001364132.1 | -
G6PDA: Glucosamine-6-Phosphate Deaminase | D-Glucosamine 6-phosphate + H2O -> D-Fructose 6-phosphate + Ammonium | cytosol | 3.5.99.6 | WP_001740801.1 or EC180600_RS05035 or WP_001237072.1 | -
GF6PTA: Glutamine-Fructose-6-Phosphate Transaminase | D-Fructose 6-phosphate + L-glutamine -> D-Glucosamine 6-phosphate + L-glutamate | cytosol | 2.6.1.16 | 1116105.3.4336.peg | -
AHEXASE3: Hexosaminidase | N,N-diacetylchitobiose + H2O <-> 2 N-acetyl-D-glucosamine | cytosol | 3.2.1.52 | WP_000529332.1 | -
G4E: UDPglucosamine 4-epimerase | UDP-glucosamine <-> UDP-galactosamine | cytosol | - | EC180600_RS05350 or WP_001265438.1 | -
HEX10: Hexokinase (D-Glucosamine:ATP) | ATP + D-Glucosamine -> ADP + D-Glucosamine 6-phosphate + H+ | cytosol | 2.7.1.1, 2.7.1.8 | WP_001208134.1 or EC180600_RS13260 | -

Genes: WP_001484147.1, WP_001740749.1, EC180600_RS25720, EC180600_RS19450, WP_000224714.1, EC180600_RS05030, WP_000271170.1, WP_001364132.1, WP_000529332.1, WP_001493421.1, EC180600_RS19440, WP_000209025.1, EC180600_RS19435, EC180600_RS05350, WP_001265438.1, WP_001740801.1, EC180600_RS05035, WP_001237072.1, 1116105.3.4336.peg, WP_001208134.1, EC180600_RS13260, WP_001665849.1, EC180600_RS22235, WP_000866672.1, EC180600_RS22230, EC180600_RS02770, WP_000565966.1, EC180600_RS19300, WP_001740721.1, 1116105.3.4337_5_4.peg